AGORA2 Escherichia coli DEC8A: Miscellaneous
Organism: Escherichia coli DEC8A
17 reactions and 32 genes.

1. ADP:alpha-D-aldose-1-phosphate adenylyltransferase
   ADP + beta-L-Aldose 1-phosphate <-> ADP-aldose + hydrogenphosphate  (cytosol)
   Genes: WP_001090398.1

2. Amide hydrolase
   Amide + Water <-> R total + Ammonium  (cytosol)
   Genes: ECDEC8A_RS05080 or WP_001298964.1

3. cyclic 2,3-diphosphoglycerate synthase
   2,3-bisphosphonato-D-glycerate(5-) + ATP + proton <-> ADP + Cyclic 2,3-bisphospho-D-glycerate + hydrogenphosphate  (cytosol)
   Genes: WP_001219242.1 or ECDEC8A_RS11305

4. D-Glyceraldehyde 3-phosphate phosphatase
   L-arginine + Glyceraldehyde 3-phosphate <-> proton + L-N2-(2-Carboxyethyl)arginine + hydrogenphosphate  (cytosol)
   Genes: WP_000357259.1 or ECDEC8A_RS08970

5. Carboxylic Acid Dissociation, EC 4.2.1.1
   Carbon dioxide + Water <-> proton + Bicarbonate  (cytosol)
   Genes: WP_000651599.1 or WP_000658662.1 or ECDEC8A_RS23425 or ECDEC8A_RS24910
   MetaNetX MNXR2856

6. Peptidylproline Cis-Trans-Isomerase, EC 5.2.1.8
   Peptidylproline-(Omega=0) <-> Peptidylproline-(Omega=180)  (cytosol)
   Genes: WP_000969356.1 or WP_000861334.1
   Rhea 16240; KEGG R04273

7. S-Adenosyl-L-Methionine:tRNA Guanine N7-Methyltransferase;, EC 2.1.1.33
   tRNA-Containing-N7-Methylguanine + S-Adenosyl-L-homocysteine + proton <-> tRNA-Guanine + S-Adenosyl-L-methionine  (cytosol)
   Genes: WP_000942526.1
   Rhea 42711; KEGG R00600

8. S-Adenosyl-L-Methionine:2- (3-Carboxy-3-Aminopropyl)-L-Histidine Methyltransferase, EC 2.1.1.98
   Peptide-2-[3-Carboxy-3-(Methylammonio)Propyl]-L-Histidine + S-Adenosyl-L-homocysteine + proton <-> Peptide-2-(3-Carboxy-3-Aminopropyl)-L-Histidine + S-Adenosyl-L-methionine  (cytosol)
   Genes: WP_000068701.1
   Rhea 36422; KEGG R04481

9. Aminoacyl-tRNA Aminoacylhydrolase, EC 3.1.1.29
   N-Substituted-Aminoacyl-tRNA + Water -> N-Substituted-Amino-Acid + tRNA  (cytosol)
   Genes: ECDEC8A_RS05780
   Rhea 54451; KEGG R04238

10. alcohol:NAD+ oxidoreductase
   2-Hydroxymethylnaphthalene + Nicotinamide adenine dinucleotide <-> 2-Naphthaldehyde + proton + Nicotinamide adenine dinucleotide - reduced  (cytosol)
   Genes: ECDEC8A_RS07055 or WP_001345322.1 or ECDEC8A_RS23485 or ECDEC8A_RS17685 or WP_001345756.1 or ECDEC8A_RS19050 or ECDEC8A_RS03390 or WP_000737339.1

11. alcohol:NAD+ oxidoreductase
   1-Hydroxymethylnaphthalene + Nicotinamide adenine dinucleotide <-> 1-Naphthaldehyde + proton + Nicotinamide adenine dinucleotide - reduced  (cytosol)
   Genes: ECDEC8A_RS19050 or ECDEC8A_RS03390 or WP_000737339.1 or WP_001345756.1 or ECDEC8A_RS17685 or ECDEC8A_RS23485 or ECDEC8A_RS07055 or WP_001345322.1

12. Orthophosphoric-monoester phosphohydrolase (alkaline optimum)
   Water + Phosphate monoester <-> proton + alcohol + hydrogenphosphate  (cytosol)
   Genes: WP_000985541.1

13. NAD+:peptide-diphthamide N-(ADP-D-ribosyl)transferase
   Nicotinamide adenine dinucleotide + Peptide diphthamide <-> proton + Nicotinamide + Peptide N-(ADP-D-ribosyl)diphthamide  (cytosol)
   Genes: WP_000477811.1 or ECDEC8A_RS25605

14. primary_alcohol:NAD+ oxidoreductase
   Primary alcohol + Nicotinamide adenine dinucleotide <-> Aldehyde + proton + Nicotinamide adenine dinucleotide - reduced  (cytosol)
   Genes: ECDEC8A_RS17685 or WP_001345756.1 or ECDEC8A_RS19050 or ECDEC8A_RS03390 or WP_000737339.1 or ECDEC8A_RS07055 or WP_001345322.1 or ECDEC8A_RS23485

15. [Acetyl-CoA carboxylase] phosphate phosphohydrolase
   [Acetyl-CoA carboxylase] phosphate + Water <-> [Acetyl-CoA carboxylase] + proton + hydrogenphosphate  (cytosol)
   Genes: WP_000057871.1 or WP_000482917.1

16. Peroxidase (Multiple Substrates), EC 1.11.1.21, 1.11.1.6, 1.11.1.7
   Hydrogen peroxide + methanol -> formaldehyde + 2 Water  (cytosol)
   Genes: (ECDEC8A_RS05150 or ECDEC8A_RS16330) or (WP_001199167.1 or ECDEC8A_RS05150)
   Rhea 30694; KEGG R00602; MetaNetX MNXR103159

17. Secondary_alcohol:NAD+ oxidoreductase
   Secondary alcohol + Nicotinamide adenine dinucleotide <-> proton + Ketone + Nicotinamide adenine dinucleotide - reduced  (cytosol)
   Genes: WP_001345756.1 or ECDEC8A_RS17685 or ECDEC8A_RS19050 or WP_000737339.1 or ECDEC8A_RS03390 or WP_001345322.1 or ECDEC8A_RS07055 or ECDEC8A_RS23485